One subsystem of iLca12A_640 (Fxe/biomodels), a genome-scale metabolic model of an organism or community that the file does not name: 4 reactions and 4 genes.

- Anthranilate + PRPP -> PPi + N-5-phosphoribosyl-anthranilate in the cytoplasm. N-(5-Phospho-D-ribosyl)anthranilate:pyrophosphate (EC 2.4.2.18), encoded by peg1088.
- N-5-phosphoribosyl-anthranilate <-> 1-(2-carboxyphenylamino)-1-deoxyribulose 5-phosphate in the cytoplasm. N-(5-Phospho-beta-D-ribosyl)anthranilate ketol-isomerase (EC 5.3.1.24), encoded by peg1086.
- Indoleglycerol phosphate <-> Glyceraldehyde3-phosphate + indol in the cytoplasm. (1S,2R)-1-C-(indol-3-yl)glycerol 3-phosphate (EC 4.1.2.8, 4.2.1.20), encoded by peg1084 and peg1085.
- L-Serine + Indoleglycerol phosphate <-> H2O + L-Tryptophan + Glyceraldehyde3-phosphate in the cytoplasm. L-Serine hydro-lyase (adding indoleglycerol-phosphate) (EC 4.2.1.20), encoded by peg1084 and peg1085.

Subsystem: Auxin biosynthesis | Tryptophan synthesis